Purine synthesis in Homo sapiens
Subsystem of reconC (gabrielatof/MCF7-Fn-MetabolicModel), a genome-scale metabolic model of Homo sapiens. It holds 9 reactions and 5 genes.

1. adenylosuccinate lyase (ADSL2), EC 4.3.2.2
   SAICAR(4-) → fumarate(2-) + 5-amino-1-(5-phospho-D-ribosyl)imidazole-4-carboxamide(2-)  (cytoplasm)
   Genes: ADSL [HGNC:291]
   Evidence: PMID 1302001, 2004782

2. phosphoribosylaminoimidazolecarboxamide formyltransferase (AICART), EC 2.1.2.3
   10-formyltetrahydrofolate(2-) + 5-amino-1-(5-phospho-D-ribosyl)imidazole-4-carboxamide(2-) ⇌ 5-formamido-1-(5-phospho-D-ribosyl)imidazole-4-carboxamide(2-) + (6S)-5,6,7,8-tetrahydrofolate(2-)  (cytoplasm)
   Genes: ATIC [HGNC:794]
   Evidence: PMID 11948179, 14966129, 9378707

3. IMP cyclohydrolase (IMPC), EC 3.5.4.10
   H2O + IMP(2-) ⇌ 5-formamido-1-(5-phospho-D-ribosyl)imidazole-4-carboxamide(2-)  (cytoplasm)
   Genes: ATIC [HGNC:794]
   Evidence: PMID 11948179, 14966129, 9378707

4. phosphoribosylglycinamide formyltransferase (GARFT), EC 2.1.2.2
   10-formyltetrahydrofolate(2-) + N(1)-(5-phospho-D-ribosyl)glycinamide(1-) ⇌ H+ + (6S)-5,6,7,8-tetrahydrofolate(2-) + N(2)-formyl-N(1)-(5-phospho-D-ribosyl)glycinamide(2-)  (cytoplasm)
   Genes: GART [HGNC:4163]
   Evidence: PMID 12450384, 2183217, 9328467, 9473452

5. phosphoribosylformylglycinamidine synthase (PRFGS), EC 6.3.5.3
   H2O + ATP(4-) + L-glutamine + N(2)-formyl-N(1)-(5-phospho-D-ribosyl)glycinamide(2-) → ADP(3-) + H+ + phosphate + L-glutamate(1-) + 2-formamido-N(1)-(5-O-phosphonato-D-ribosyl)acetamidine  (cytoplasm)
   Genes: PFAS [HGNC:8863]

6. phosphoribosylglycinamide synthase (PRAGSr), EC 6.3.4.13
   ATP(4-) + glycine + 5-phospho-beta-D-ribosylaminium(1-) ⇌ ADP(3-) + H+ + phosphate + N(1)-(5-phospho-D-ribosyl)glycinamide(1-)  (cytoplasm)
   Genes: GART [HGNC:4163]

7. 2-(Formamido)-N1-(5-phosphoribosyl)acetamidine cyclo-ligase (ADP-forming) Purine metabolism EC:6.3.3.1 (r0666)
   ATP(4-) + 2-formamido-N(1)-(5-O-phosphonato-D-ribosyl)acetamidine ⇌ ADP(3-) + 2 H+ + phosphate + 5-amino-1-(5-phosphonato-D-ribosyl)imidazol-3-ium  (cytoplasm)
   Genes: GART [HGNC:4163]
   Evidence: PMID 4084560

8. glutamine phosphoribosyldiphosphate amidotransferase (GLUPRT), EC 2.4.2.14
   H2O + 5-O-phosphonato-alpha-D-ribofuranosyl diphosphate(5-) + L-glutamine → L-glutamate(1-) + diphosphate(3-) + 5-phospho-beta-D-ribosylaminium(1-)  (cytoplasm)
   Genes: PPAT [HGNC:9238]
   Evidence: PMID 8106516, 8380692, 9108165

9. adenosine kinase (ADNK3)
   adenosine + GTP(4-) → H+ + AMP(2-) + GDP(3-)  (cytoplasm)
   Evidence: PMID 16816105

Genes: ADSL, ATIC, GART, PPAT, PFAS